choline biosynthesis III in an organism or community that the file does not name
Subsystem of L_lactis_3A (DriesClose/Validation-PaRMMoSaHN), a genome-scale metabolic model of an organism or community that the file does not name. It holds 6 reactions and 1 gene.

1. CTP:choline-phosphate cytidylyltransferase, EC 2.7.7.15
   CTP + Phosphocholine <=> PPi + CDPcholine  (cytosol)

2. CDP-choline:1,2-diacyl-sn-glycerol cholinephosphotransferase, EC 2.7.8.2, 2.7.8.16
   CDPcholine + 1,2-Diacyl-sn-glycerol => H+ + CMP + Lecithin  (cytosol)
   Genes: EABAIN_09780

3. CDP-choline:1-alkyl-2-acetylglycerol cholinephosphotransferase, EC 2.7.8.2, 2.7.8.16
   CDPcholine + 1-Alkyl-2-acetyl-sn-glycerol <=> H+ + CMP + 2-Acetyl-1-alkyl-sn-glycero-3-phosphocholine  (cytosol)
   Genes: EABAIN_09780

4. rxn07266, EC 2.7.8.2, 2.7.8.16
   CDPcholine + 1-Alkyl-2-acylglycerol <=> H+ + CMP + 1-Radyl-2-acyl-sn-glycero-3-phosphocholine  (cytosol)
   Genes: EABAIN_09780

5. CTP:choline-phosphate cytidylyltransferase, EC 2.7.7.15
   CTP + 2-Trimethylaminoethylphosphonate <=> PPi + CMP-2-trimethylaminoethylphosphonate  (cytosol)

6. CMP-N-trimethyl-2-aminoethylphosphonate:1,2-diacylglycerol cholinephosphotransferase, EC 2.7.8.2, 2.7.8.16
   CMP-2-trimethylaminoethylphosphonate + 1,2-Diacyl-sn-glycerol <=> H+ + CMP + Diacylglyceryl-2-trimethylaminoethylphosphonate  (cytosol)
   Genes: EABAIN_09780